Membrane Lipid Metabolism in Bacillus subtilis subsp. subtilis str. 168
Subsystem of mh1_transposed_filled_constrained (YahyaFarooqi/AntiGEM), a genome-scale metabolic model of Bacillus subtilis subsp. subtilis str. 168. It holds 17 reactions and 10 genes.
The model file names no subsystems; reactions are grouped by the subsystem or pathway that their identifiers have in BiGG, VMH, KEGG or MetaCyc, so a group may be only a fragment of its pathway.

- Acetyl-CoA + Butanoyl-CoA ⇌ 3-Oxohexanoyl-CoA + Coenzyme A in the cytosol. Acetyl-CoA C-acyltransferase (butanoyl-CoA) (r) (EC 2.3.1.9, 2.3.1.16), encoded by fadA. Rhea 31114, 31113; KEGG R01177; MetaNetX MNXR95196.
- 3-Oxohexanoyl-CoA + H+ + Nicotinamide adenine dinucleotide - reduced ⇌ (S)-3-Hydroxyhexanoyl-CoA + Nicotinamide adenine dinucleotide in the cytosol. 3-hydroxyacyl-CoA dehydrogenase (3-oxohexanoyl-CoA) (EC 1.1.1.35, 1.1.1.211), encoded by fadN. Rhea 31145, 31144; KEGG R04748; MetaNetX MNXR100543.
- (S)-3-Hydroxyhexanoyl-CoA ⇌ H2O + Trans-Hex-2-enoyl-CoA in the cytosol. 3-hydroxyacyl-CoA dehydratase (3-hydroxyhexanoyl-CoA) (EC 4.2.1.17, 4.2.1.74), encoded by fadB or ldeF. Rhea 30548, 30547; KEGG R04749; MetaNetX MNXR97886.
- Acetyl-CoA + Hexanoyl-CoA (n-C6:0CoA) ⇌ 3-Oxooctanoyl-CoA + Coenzyme A in the cytosol. Acetyl-CoA C-acyltransferase (hexanoyl-CoA) (r) (EC 2.3.1.9), encoded by fadA. MetaNetX MNXR95197.
- 3-Oxooctanoyl-CoA + H+ + Nicotinamide adenine dinucleotide - reduced ⇌ (S)-3-Hydroxyoctanoyl-CoA + Nicotinamide adenine dinucleotide in the cytosol. 3-hydroxyacyl-CoA dehydrogenase (3-oxooctanoyl-CoA) (EC 1.1.1.35, 1.1.1.211), encoded by fadN. Rhea 31196, 31198; KEGG R04745; MetaNetX MNXR100544.
- (S)-3-Hydroxyoctanoyl-CoA ⇌ H2O + Trans-Oct-2-enoyl-CoA in the cytosol. 3-hydroxyacyl-CoA dehydratase (3-hydroxyoctanoyl-CoA) (EC 4.2.1.17, 4.2.1.74), encoded by ldeF or fadB. Rhea 31202, 31200; KEGG R04746; MetaNetX MNXR97888.
- Acetyl-CoA + Octanoyl-CoA (n-C8:0CoA) ⇌ 3-Oxodecanoyl-CoA + Coenzyme A in the cytosol. Acetyl-CoA C-acyltransferase (octanoyl-CoA) (r) (EC 2.3.1.9, 2.3.1.16), encoded by fadA. Rhea 31087, 31089; KEGG R03778; MetaNetX MNXR95198.
- 3-Oxodecanoyl-CoA + H+ + Nicotinamide adenine dinucleotide - reduced ⇌ (S)-3-Hydroxydecanoyl-CoA + Nicotinamide adenine dinucleotide in the cytosol. 3-hydroxyacyl-CoA dehydrogenase (3-oxodecanoyl-CoA) (EC 1.1.1.35, 1.1.1.211), encoded by fadN. Rhea 31190, 31187; KEGG R04743; MetaNetX MNXR100545.
- (S)-3-Hydroxydecanoyl-CoA ⇌ Trans-Dec-2-enoyl-CoA + H2O in the cytosol. 3-hydroxyacyl-CoA dehydratase (3-hydroxydecanoyl-CoA) (EC 4.2.1.17, 4.2.1.74), encoded by ldeF or fadB. Rhea 31193, 31191; KEGG R04744; MetaNetX MNXR97889.
- Acetyl-CoA + Tetradecanoyl-CoA (n-C14:0CoA) ⇌ 3-Oxohexadecanoyl-CoA + Coenzyme A in the cytosol. Acetyl-CoA C-acyltransferase (tetradecanoyl-CoA) (r) (EC 2.3.1.9, 2.3.1.16, 2.3.1.155), encoded by fadA. Rhea 18163, 18164; KEGG R03991; MetaNetX MNXR95203.
- 3-Oxohexadecanoyl-CoA + H+ + Nicotinamide adenine dinucleotide - reduced ⇌ (S)-3-Hydroxyhexadecanoyl-CoA + Nicotinamide adenine dinucleotide in the cytosol. 3-hydroxyacyl-CoA dehydrogenase (3-oxohexadecanoyl-CoA) (EC 1.1.1.35, 1.1.1.211), encoded by fadN. Rhea 31161, 31160; KEGG R04737; MetaNetX MNXR100548.
- (S)-3-Hydroxyhexadecanoyl-CoA ⇌ H2O + Trans-Hexadec-2-enoyl-CoA in the cytosol. 3-hydroxyacyl-CoA dehydratase (3-hydroxyhexadecanoyl-CoA) (EC 4.2.1.17, 4.2.1.74), encoded by ldeF or fadB. Rhea 31163, 31166; KEGG R04738; MetaNetX MNXR97892.
- 2 Acetyl-CoA ⇌ Acetoacetyl-CoA + Coenzyme A in the cytosol. Acetyl-CoA C-acetyltransferase (EC 2.3.1.9), encoded by mmgA. Rhea 21038, 21037; KEGG R00238; MetaNetX MNXR95194.
- Acetyl-CoA + ATP + Bicarbonate → ADP + H+ + Malonyl CoA + Phosphate in the cytosol. Acetyl-CoA carboxylase (EC 6.4.1.2), encoded by accA and accD and accB and accC and birA. Rhea 11308, 11311; KEGG R00742; MetaNetX MNXR95219.
- 3-Oxododecanoyl-CoA + H+ + Nicotinamide adenine dinucleotide - reduced ⇌ (S)-3-Hydroxydodecanoyl-CoA + Nicotinamide adenine dinucleotide in the cytosol. 3-hydroxyacyl-CoA dehydrogenase (3-oxododecanoyl-CoA) (EC 1.1.1.35, 1.1.1.211), encoded by fadN. Rhea 31182, 31181; KEGG R04741; MetaNetX MNXR100546.
- 3-Oxotetradecanoyl-CoA + H+ + Nicotinamide adenine dinucleotide - reduced ⇌ (S)-3-Hydroxytetradecanoyl-CoA + Nicotinamide adenine dinucleotide in the cytosol. 3-hydroxyacyl-CoA dehydrogenase (3-oxotetradecanoyl-CoA) (EC 1.1.1.35, 1.1.1.211), encoded by fadN. Rhea 31169, 31167; KEGG R04739; MetaNetX MNXR100547.
- (S)-3-Hydroxytetradecanoyl-CoA ⇌ H2O + Trans-Tetradec-2-enoyl-CoA in the cytosol. 3-hydroxyacyl-CoA dehydratase (3-hydroxytetradecanoyl-CoA) (EC 4.2.1.17, 4.2.1.74), encoded by ldeF or fadB. Rhea 31173, 31171; KEGG R04740; MetaNetX MNXR97891.